L-tryptophan degradation VI (via tryptamine) in an organism or community that the file does not name
Subsystem of GCA_006742065.1 (dienerlab/2026_strain_course), a genome-scale metabolic model of an organism or community that the file does not name. It holds 18 reactions and 1 gene.

reaction | equation | compartment | EC | gene rule | PMID
Tryptamine:oxygen oxidoreductase(deaminating)(flavin-containing) | H2O + O2 + Tryptamine → H2O2 + NH3 + Indoleacetaldehyde | cytosol | 1.4.3.4 | AP019716_1_1675 | -
Tyramine:oxygen oxidoreductase(deaminating)(flavin-containing) | H2O + O2 + Tyramine → H2O2 + NH3 + 4-Hydroxyphenylacetaldehyde | cytosol | 1.4.3.4 | AP019716_1_1675 | -
Aminoacetone:oxygen oxidoreductase(deaminating)(flavin-containing) | H2O + O2 + Aminoacetone → H2O2 + NH3 + 2-Oxopropanal | cytosol | 1.4.3.4 | AP019716_1_1675 | -
4-[(1R)-2-Amino-1-hydroxyethyl]-1,2-benzenediol:oxygen oxidoreductase(deaminating)(flavin-containing) | H2O + O2 + Arterenol → H2O2 + NH3 + 3,4-Dihydroxymandelaldehyde | cytosol | 1.4.3.4 | AP019716_1_1675 | -
Phenethylamine:oxygen oxidoreductase (deaminating) | H2O + O2 + Phenethylamine → H2O2 + NH3 + alpha-Tolualdehyde | cytosol | 1.4.3.4 | AP019716_1_1675 | -
5-Hydroxytryptamine:oxygen oxidoreductase(deaminating)(flavin-containing) | H2O + O2 + Serotonin → H2O2 + NH3 + 5-Hydroxyindoleacetaldehyde | cytosol | 1.4.3.4 | AP019716_1_1675 | -
4-[(1R)-1-Hydroxy-2-(methylamino)ethyl]-1,2-benzenediol:oxygen oxidoreductase(deaminating)(flavin-containing) | H2O + O2 + L-Adrenaline → H2O2 + Methanamine + 3,4-Dihydroxymandelaldehyde | cytosol | 1.4.3.4 | AP019716_1_1675 | -
N-Acetylputrescine:oxygen oxidoreductase(deaminating)(flavin-containing) | H2O + O2 + N-Acetylputrescine → H2O2 + NH3 + N4-Acetylaminobutanal | cytosol | 1.4.3.4 | AP019716_1_1675 | -
4-(2-Aminoethyl)-1,2-benzenediol:oxygen oxidoreductase(deaminating)(flavin-containing) | H2O + O2 + Dopamine → H2O2 + NH3 + Protocatechuatealdehyde | cytosol | 1.4.3.4 | AP019716_1_1675 | -
N-Methylhistamine:oxygen oxidoreductase (deaminating) (copper-containing) | H2O + O2 + 3-Methylhistamine → H2O2 + NH3 + Methylimidazoleacetaldehyde | cytosol | 1.4.3.4 | AP019716_1_1675 | -
3-Methoxytyramine:oxygen oxidoreductase (deaminating) (copper-containing) | H2O + O2 + 3-Methoxytyramine → H2O2 + NH3 + 3-Methoxy-4-hydroxyphenylacetaldehyde | cytosol | 1.4.3.4 | AP019716_1_1675 | -
L-Normetanephrine:oxygen oxidoreductase (deaminating) (copper-containing) | H2O + O2 + L-Normetanephrine → H2O2 + NH3 + 3-Methoxy-4-hydroxyphenylglycolaldehyde | cytosol | 1.4.3.4 | AP019716_1_1675 | -
L-Metanephrine:oxygen oxidoreductase (deaminating) (flavin-containing) | H2O + O2 + L-Metanephrine → H2O2 + Methanamine + 3-Methoxy-4-hydroxyphenylglycolaldehyde | cytosol | 1.4.3.4 | AP019716_1_1675 | -
3-Hydroxykynurenamine:oxygen oxidoreductase(deaminating)(flavin-containing) | O2 + 3-Hydroxykynurenamine → H2O2 + NH3 + Quinoline-4,8-diol | cytosol | 1.4.3.4 | AP019716_1_1675 | -
5-Hydroxykynurenamine:oxygen oxidoreductase(deaminating)(flavin-containing) | O2 + 5-Hydroxykynurenamine → H2O2 + NH3 + Quinoline-4,6-diol | cytosol | 1.4.3.4 | AP019716_1_1675 | -
didemethylcitalopram:oxygen oxidoreductase(deaminating)(flavin-containing) | H2O + O2 + Didemethylcitalopram → H2O2 + NH3 + Citalopram aldehyde | cytosol | 1.4.3.4 | AP019716_1_1675 | -
Citalopram:oxygen oxidoreductase(deaminating)(flavin-containing) | H2O + O2 + Citalopram → H2O2 + Citalopram aldehyde + (CH3)2NH | cytosol | 1.4.3.4 | AP019716_1_1675 | -
Demethylcitalopram:oxygen oxidoreductase(deaminating)(flavin-containing) | H2O + O2 + Demethylcitalopram → H2O2 + Methanamine + Citalopram aldehyde | cytosol | 1.4.3.4 | AP019716_1_1675 | -